Oxidative Phosphorylation in an organism or community that the file does not name
Subsystem of bin4.mdl (vicru93/Community-scale-metabolic-modelling-in-AD), a genome-scale metabolic model of an organism or community that the file does not name. It holds 5 reactions and 4 genes.
The model file names no subsystems; reactions are grouped by the subsystem or pathway that their identifiers have in BiGG, VMH, KEGG or MetaCyc, so a group may be only a fragment of its pathway.

- NADH + H+ + Menaquinone 8 => NAD + Menaquinol 8 in the cytosol. NADH dehydrogenase (menaquinone-8 & 0 protons) (EC 1.6.5.3), encoded by Acholeplasmataceae_bacterium.CDS.1541 and Acholeplasmataceae_bacterium.CDS.1027.
- L-Lactate + Ubiquinone-8 => Pyruvate + Ubiquinol-8 in the cytosol. lactate oxidation (EC 1.1.2.3), encoded by (Acholeplasmataceae_bacterium.CDS.549 and Acholeplasmataceae_bacterium.CDS.549_mRNA) or Acholeplasmataceae_bacterium.CDS.549.
- L-Lactate + Menaquinone 8 => Pyruvate + Menaquinol 8 in the cytosol. L-Lactate dehydrogenase (menaquinone) (EC 1.1.2.3), encoded by (Acholeplasmataceae_bacterium.CDS.549 and Acholeplasmataceae_bacterium.CDS.549_mRNA) or Acholeplasmataceae_bacterium.CDS.549.
- NADH + H+ + 2-Demethylmenaquinone 8 => NAD + 2-Demethylmenaquinol 8 in the cytosol. quinone reductase (EC 1.6.5.2, 1.6.5.3), encoded by Acholeplasmataceae_bacterium.CDS.1541 and Acholeplasmataceae_bacterium.CDS.1027.
- NAD [cytosol] + 2.8 H+ [extracellular space] + 2-Demethylmenaquinol 8 [cytosol] => NADH [cytosol] + 3.8 H+ [cytosol] + 2-Demethylmenaquinone 8 [cytosol]. NADH dehydrogenase (demethylmenaquinone-8 & 2.8 protons) (EC 1.6.5.3), no gene assigned.